One subsystem of Path2Models BMID000000141401, a genome-scale metabolic model of Salmonella paratyphi A (strain ATCC 9150 / SARB42): 10 reactions and 14 genes.
The model assigns no subsystems; reactions are grouped by the KEGG pathway of their KEGG reaction, so a group may be only a fragment of its pathway. Arrows are two-way because the pipeline did not curate directions.

1. 5,10-Methylenetetrahydrofolate:glycine hydroxymethyltransferase, EC 2.1.2.1
   (6R)-5,10-methylenetetrahydrofolate + H2O + glycine <=> L-serine + (6S)-5,6,7,8-tetrahydrofolate  (intracellular)
   Genes: SPA0311 or SPA2923 or MetaCyc_GH9O_373_MONOMER or MetaCyc_GH9O_2587_MONOMER
   KEGG R00945

2. (5-Glutamyl)-peptide:amino-acid 5-glutamyltransferase, EC 2.3.2.2
   H2O + gamma-Glutamyl-beta-cyanoalanine <=> H(+) + 3-cyano-L-alaninate + L-glutamate  (intracellular)
   Genes: SPA3403
   KEGG R03970

3. gamma-Glutamyl-beta-aminopropiononitrile amidohydrolase, EC 2.3.2.2
   H2O + gamma-glutamyl-beta-aminopropiononitrile <=> β-aminopropionitrile + L-glutamate  (intracellular)
   Genes: SPA3403
   KEGG R03971

4. RXN-5341.c, EC 3.2.1.21
   H2O + linamarin <=> beta-D-glucose + 2-hydroxy-2-methylpropanenitrile  (intracellular)
   Genes: SPA0685
   KEGG R10040

5. RXN-9674.c, EC 3.2.1.21
   beta-D-glucose + (2R)-2-hydroxy-2-methylbutanenitrile <=> lotaustralin + H2O  (intracellular)
   Genes: SPA0685
   KEGG R10039

6. RXN-9588.c, EC 3.2.1.-, 3.2.1.21
   H2O + dhurrin <=> beta-D-glucose + (S)-4-hydroxymandelonitrile  (intracellular)
   Genes: SPA0685
   KEGG R10035

7. amygdalin beta-glucosidase, EC 3.2.1.117, 3.2.1.21
   H2O + (R)-amygdalin <=> (R)-prunasin + D-glucopyranose  (intracellular)
   Genes: SPA0685
   KEGG R02985

8. (R)-Prunasin beta-D-glucohydrolase, EC 3.2.1.118, 3.2.1.21
   H2O + (R)-prunasin <=> mandelonitrile + D-glucopyranose  (intracellular)
   Genes: SPA0685
   KEGG R02558

9. L-aspartate:ammonia ligase (AMP-forming), EC 6.3.1.1, 6.3.5.4
   H(+) + diphosphate(3-) + AMP + L-asparagine zwitterion <=> NH4(+) + ATP + L-aspartate(1-)  (intracellular)
   Genes: SPA3716 or SPA1550 or SPA2969 or MetaCyc_GH9O_2859_MONOMER or MetaCyc_GH9O_4811_MONOMER
   KEGG R00483

10. L-Asparagine amidohydrolase, EC 3.5.1.1, 3.5.1.38, 3.5.5.4
   NH4(+) + L-aspartate(1-) <=> L-asparagine zwitterion + H2O  (intracellular)
   Genes: SPA1550 or SPA2969 or SPA3716 or MetaCyc_GH9O_2047_MONOMER or MetaCyc_GH9O_2647_MONOMER or MetaCyc_GH9O_3861_MONOMER
   KEGG R00485

Genes: SPA3716, SPA1550, SPA2969, MetaCyc_GH9O_2859_MONOMER, MetaCyc_GH9O_4811_MONOMER, MetaCyc_GH9O_2047_MONOMER, MetaCyc_GH9O_2647_MONOMER, MetaCyc_GH9O_3861_MONOMER, SPA0311, SPA2923, MetaCyc_GH9O_373_MONOMER, MetaCyc_GH9O_2587_MONOMER, SPA3403, SPA0685

Subsystem: Cyanoamino acid metabolism